Atrazine degradation in Lactiplantibacillus plantarum
Subsystem of Lactobacillus plantarum strain 1 (Tjmoutinho/Lactobacillus), a genome-scale metabolic model of Lactiplantibacillus plantarum. It holds 4 reactions and 3 genes.
The model file names no subsystems; reactions are grouped by the subsystem or pathway that their identifiers have in BiGG, VMH, KEGG or MetaCyc, so a group may be only a fragment of its pathway.

- H2O + H+ + Cyromazine <-> NH3 + N-Cyclopropylammeline in the cytosol. rxn04779 (EC 3.5.4.-), encoded by 1590_._271_._peg_._2002.
- H2O + H+ + N-Cyclopropylammeline <-> NH3 + N-Cyclopropylammelide in the cytosol. rxn04780 (EC 3.5.4.-), encoded by 1590_._271_._peg_._2002.
- H2O + H+ + N-Cyclopropylammelide <-> Cyanuric acid + Cyclopropylamine in the cytosol. rxn04781 (EC 3.5.4.-), encoded by 1590_._271_._peg_._2002.
- H2O + Biuret <-> NH3 + Allophanate in the cytosol. biuret amidohydrolase (EC 3.5.1.84), encoded by 1590_._271_._peg_._2022 or 1590_._271_._peg_._2652.

Genes: 1590_._271_._peg_._2002, 1590_._271_._peg_._2022, 1590_._271_._peg_._2652